A KEGG organism pathway
Organism: Streptococcus agalactiae 2-22 (serotype Ib) (Prokaryotes > Bacteria > Bacilli > Streptococcus)
Projected from a reference pathway through KEGG orthologs, so not all of it need apply to this organism.

[Genes]
- GBS222_0289: Streptococcus mutans RgpG protein required for biosynthesis of rhamnose-glucose polysaccharide [K02851; EC 2.7.8.33, 2.7.8.35]
- GBS222_1286: Glycosyl transferase, group 2 family [K11936; EC 2.4.1.-]
- cysE (GBS222_0350): serine acetyltransferase [K00640; EC 2.3.1.30]

The pathway described above: Exopolysaccharide biosynthesis - Streptococcus agalactiae 2-22 (serotype Ib)
KEGG pathway sagl00543
Class: Metabolism > Glycan biosynthesis and metabolism
